Valine, leucine and isoleucine degradation in Eshraghiella crossota CAG:259
Subsystem of 1263062.0 (lanl/friendlyNets), a genome-scale metabolic model of Eshraghiella crossota CAG:259. It holds 5 reactions and 5 genes.
The model file names no subsystems; reactions are grouped by the subsystem or pathway that their identifiers have in BiGG, VMH, KEGG or MetaCyc, so a group may be only a fragment of its pathway.

reaction | equation | compartment | EC | gene rule | PMID
rxn01355_c0: Propanoyl-CoA:carbon-dioxide ligase (ADP-forming) | Propionyl-CoA + ATP + H2CO3 → D-methylmalonyl-CoA + ADP + Phosphate + H+ | cytosol | 6.4.1.3 | CCY77046.1 or CCY78455.1 | -
rxn01575_c0: L-Isoleucine:2-oxoglutarate aminotransferase | L-Isoleucine + 2-Oxoglutarate ⇌ 3MOP + L-Glutamate | cytosol | 2.6.1.42 | CCY76036.1 or CCY77416.1 | -
rxn00903_c0: L-Valine:2-oxoglutarate aminotransferase | L-Valine + 2-Oxoglutarate ⇌ L-Glutamate + 3-Methyl-2-oxobutanoate | cytosol | 2.6.1.42, 2.6.1.6 | CCY76036.1 or CCY77416.1 | -
rxn00806_c0: L-Leucine:2-oxoglutarate aminotransferase | 2-Oxoglutarate + L-Leucine ⇌ 4MOP + L-Glutamate | cytosol | 2.6.1.42, 2.6.1.6, 2.6.1.67 | CCY76036.1 or CCY77416.1 | -
rxn00676_c0: acetyl-CoA:propanoyl-CoA 2-C-acetyltransferase | Acetyl-CoA + Propionyl-CoA ⇌ 2-Methylacetoacetyl-CoA + CoA | cytosol | 2.3.1.16, 2.3.1.9 | CCY77099.1 | -

Genes: CCY77046.1, CCY78455.1, CCY76036.1, CCY77416.1, CCY77099.1